Alanine and aspartate metabolism in Enterococcus sp GMD5E
Subsystem of AGORA2 Enterococcus sp GMD5E, a genome-scale metabolic model of Enterococcus sp GMD5E, version 2.01. It holds 4 reactions and 5 genes.

reaction | equation | compartment | EC | gene rule | PMID
ALAR: Alanine Racemase | L-alanine <=> D-alanine | cytosol | 5.1.1.1 | GMD5E_RS23120 | -
ALAALA: D-alanine--D-alanine ligase (EC 6.3.2.4) | 2 D-alanine + ATP => ADP + D-Alanyl-D-alanine + H+ + phosphate | cytosol | 6.3.2.4 | - | -
r0127: L-Asparagine Amidohydrolase / Cyanoamino Acid Metabolism / Nitrogen Metabolism Ec:3.5.1.1 Ec:3.5.1.38 | L-asparagine + H2O => L-aspartate + Ammonium | cytosol | 3.5.1.38 | GMD5E_RS17435 | -
ASPTA: Aspartate Transaminase | 2-Oxoglutarate + L-aspartate <=> L-glutamate + Oxaloacetate | cytosol | 2.6.1.1 | GMD5E_RS16485 or GMD5E_RS20490 or GMD5E_RS17225 | -

Genes: GMD5E_RS23120, GMD5E_RS16485, GMD5E_RS20490, GMD5E_RS17225, GMD5E_RS17435